SRR9275525.asm1 (Gibbons-Lab/2021_microbiome_course_data): Pentose and glucuronate interconversions
Organism: an organism or community that the file does not name
6 reactions and 3 genes.
The model file names no subsystems; reactions are grouped by the subsystem or pathway that their identifiers have in BiGG, VMH, KEGG or MetaCyc, so a group may be only a fragment of its pathway.

reaction | equation | compartment | EC | gene rule | PMID
ABTpp2: D-arabinitol transport in via proton symporter | D-Arabitol [extracellular space] + H+ [extracellular space] -> D-Arabitol [cytosol] + H+ [cytosol] | several | - | k141_7_75 | -
ABTDG: D-arabitol dehydrogenase | D-Arabitol + Nicotinamide adenine dinucleotide <-> H+ + Nicotinamide adenine dinucleotide - reduced + D-Xylulose | cytosol | 1.1.1.11 | - | -
ARABR: Arabinose reductase | L-Arabinose + H+ + Nicotinamide adenine dinucleotide phosphate - reduced -> L Arabinitol + Nicotinamide adenine dinucleotide phosphate | cytosol | 1.1.1.2, 1.1.1.21 | k141_18_17 or k141_33_32 | -
Rbtt2: Ribitol transport in via proton symporter | H+ [extracellular space] + Ribitol [extracellular space] -> H+ [cytosol] + Ribitol [cytosol] | several | - | k141_7_75 | -
RBTDG: Ribitol dehydrogenase | Nicotinamide adenine dinucleotide + Ribitol <-> H+ + Nicotinamide adenine dinucleotide - reduced + D-Ribulose | cytosol | 1.1.1.56 | - | -
RBK_Dr: D-ribulokinase (D-ribulose) | ATP + D-Ribulose -> ADP + H+ + D-Ribulose 5-phosphate | cytosol | 2.7.1.16, 2.7.1.47 | - | -